# beta-Alanine metabolism - Listeria monocytogenes L99 (serotype 4a)
KEGG pathway lml00410
Organism: Listeria monocytogenes L99 (serotype 4a) (Prokaryotes > Bacteria > Bacilli > Listeria)
The steps and any description are KEGG's general ones. This genome's genes are matched to them by orthology.
Class: Metabolism > Metabolism of other amino acids

Reactions:
* 3-Oxopropanoate => Acetyl-CoA. 3-Oxopropanoate + CoA + NAD+ <=> Acetyl-CoA + CO2 + NADH + H+ (R00705, EC 1.2.1.18, 1.2.1.27). Catalysed by malonate-semialdehyde dehydrogenase (acetylating) / methylmalonate-semialdehyde dehydrogenase: iolA (lmo4a_0396).
* 3-Oxopropanoate => Acetyl-CoA. 3-Oxopropanoate + CoA + NADP+ <=> Acetyl-CoA + CO2 + NADPH + H+ (R00706, EC 1.2.1.18). Catalysed by malonate-semialdehyde dehydrogenase (acetylating) / methylmalonate-semialdehyde dehydrogenase: iolA.
* beta-Alanine => Pantothenate. ATP + (R)-Pantoate + beta-Alanine <=> AMP + Diphosphate + Pantothenate (R02473, EC 6.3.2.1). Catalysed by pantoate--beta-alanine ligase: panC (lmo4a_1958).
* L-Aspartate => beta-Alanine. L-Aspartate <=> beta-Alanine + CO2 (R00489, EC 4.1.1.11, 4.1.1.15). Catalysed by aspartate 1-decarboxylase: panD (lmo4a_1957); glutamate decarboxylase: gadG (lmo4a_2362), gadB (lmo4a_2435).
* 3-Ureidopropionate <=> beta-Alanine. 3-Ureidopropionate + H2O <=> beta-Alanine + CO2 + Ammonia (R00905, EC 3.5.1.6). Catalysed by beta-ureidopropionase / N-carbamoyl-L-amino-acid hydrolase: argE (lmo4a_0552).

Compounds on the reference map, across all species:
Acetyl-CoA; L-Aspartate; Malonyl-CoA; beta-Alanine; Propanoyl-CoA; Uracil; L-Histidine; 3-Oxopropanoate; Spermidine; 4-Aminobutanoate; Malonate; Carnosine; 5,6-Dihydrouracil; 4-Aminobutyraldehyde; Spermine; Propynoate; Pantothenate; Propenoyl-CoA; 1,3-Diaminopropane; 3-Hydroxypropanoate; N-Acetyl-beta-alanine; beta-Alanyl-N(pi)-methyl-L-histidine; beta-Alanyl-CoA; 3-Ureidopropionate; D-4'-Phosphopantothenate; Quinolinate; beta-Alanyl-L-arginine; beta-Alanyl-L-lysine; 3-Aminopropanal; 3-Hydroxypropionyl-CoA; beta-Nitropropanoate; 3-Aminopropiononitrile

Related pathways:
* Fatty acid biosynthesis; Pyrimidine metabolism; Alanine, aspartate and glutamate metabolism; Arginine and proline metabolism; Cyanoamino acid metabolism; Propanoate metabolism; Pantothenate and CoA biosynthesis
